lipid IVA biosynthesis (2,3-diamino-2,3-dideoxy-D-glucopyranose-containing) in an organism or community that the file does not name
Subsystem of BL7 (wtscott31/megasphaera-mjr8396c-gem), a genome-scale metabolic model of an organism or community that the file does not name. It holds 3 reactions and 3 genes.

reaction | equation | compartment | EC | gene rule | PMID
UDP-3-O-[(3R)-3-hydroxymyristoyl]-N-acetylglucosamine amidohydrolase | H2O + UDP-3-O-(beta-hydroxymyristoyl)-N-acetylglucosamine <-> Acetate + UDP-3-O-(beta-hydroxymyristoyl)-D-glucosamine | cytosol | 3.5.1.108 | APHX01000032_1_41 | -
UDP-2,3-bis(3-hydroxytetradecanoyl)glucosamine:2,3-bis-(3-hydroxytetradecanoyl)-alpha-D-glucosaminyl-1-phosphate 2,3-bis(3-hydroxytetradecanoyl)-glucosaminyltransferase | UDP-2,3-bis(3-hydroxytetradecanoyl)glucosamine + Lipid X <-> UDP + Lipid A disaccharide | cytosol | 2.4.1.182 | APHX01000032_1_37 | -
ATP:2,3,2',3'-tetrakis(3-hydroxytetradecanoyl)-D-glucosaminyl-beta-D-1,6-glucosaminyl-alpha-phosphate 4-O'-phosphotransferase | ATP + Lipid A disaccharide -> H+ + ADP + Lipid IV(A) | cytosol | 2.7.1.130 | APHX01000032_1_34 | -

Genes: APHX01000032_1_41, APHX01000032_1_37, APHX01000032_1_34